One subsystem of KBase model GCF_002073715.2, a genome-scale metabolic model of Neisseria mucosa: 3 reactions and 1 gene.
The model file names no subsystems; reactions are grouped by the subsystem or pathway that their identifiers have in BiGG, VMH, KEGG or MetaCyc, so a group may be only a fragment of its pathway.

reaction | equation | compartment | EC | gene rule | PMID
L-Isoleucine:2-oxoglutarate aminotransferase | 2-Oxoglutarate + L-Isoleucine ⇌ L-Glutamate + 3MOP | cytosol | 2.6.1.42 | A6J88_RS20025 | -
L-Valine:2-oxoglutarate aminotransferase | 2-Oxoglutarate + L-Valine ⇌ L-Glutamate + 3-Methyl-2-oxobutanoate | cytosol | 2.6.1.42, 2.6.1.6 | A6J88_RS20025 | -
L-Leucine:2-oxoglutarate aminotransferase | 2-Oxoglutarate + L-Leucine ⇌ L-Glutamate + 4MOP | cytosol | 2.6.1.42, 2.6.1.6, 2.6.1.67 | A6J88_RS20025 | -

Subsystem: Valine, leucine and isoleucine degradation